One subsystem of AGORA 1.03 Streptococcus sp. 2_1_36FAA, a genome-scale metabolic model of Streptococcus sp. 2_1_36FAA: 3 reactions and 3 genes.

reaction | equation | compartment | EC | gene rule | PMID
2-Oxobutanoate formate lyase | 2-Oxobutanoate + CoA => Formate + Propanoyl-CoA | cytosol | 2.3.1, 2.3.1.54 | 469609.3.peg.259 | -
Phosphate acetyltransferase | phosphate + Propanoyl-CoA => CoA + Propanoyl phosphate | cytosol | 2.3.1.222, 2.3.1.8 | 469609.3.peg.1191 | -
Propionate kinase | ADP + Propanoyl phosphate <=> ATP + propionate | cytosol | 2.7.2.15 | 469609.3.peg.2111 | -

Genes: 469609.3.peg.259, 469609.3.peg.2111, 469609.3.peg.1191

Subsystem: Propanoate metabolism